Ethylbenzene degradation in Weissella koreensis (strain KACC 15510)
Subsystem of Path2Models BMID000000140539, a genome-scale metabolic model of Weissella koreensis (strain KACC 15510). It holds 1 reaction and 1 gene.
The model assigns no subsystems; reactions are grouped by the KEGG pathway of their KEGG reaction, so a group may be only a fragment of its pathway. Arrows are two-way because the pipeline did not curate directions.

1. R05506 (MNXR59866_i), EC 2.3.1.-, 2.3.1.16
   CoA + 3-oxo-3-phenylpropionyl-CoA <-> acetyl-CoA(4-) + benzoyl-CoA  (intracellular)
   Genes: WKK_RS00920
   KEGG R05506